A KEGG organism pathway
Organism: Paraburkholderia sp. DD10 (Prokaryotes > Bacteria > Betaproteobacteria > Paraburkholderia)
The steps and any description are KEGG's general ones. This genome's genes are matched to them by orthology.
Only part of this genome's gene assignments is listed here.

Genes
flgB (ACOCG7_29980): flagellar basal-body rod protein FlgB [K02387]
flgC (ACOCG7_29975): flagellar basal-body rod protein FlgC [K02388]
flgM (ACOCG7_29990): negative regulator of flagellin synthesis FlgM [K02398]
flhA (ACOCG7_30025): flagellar biosynthesis protein FlhA [K02400]
flhB (ACOCG7_30030): flagellar biosynthesis protein FlhB [K02401]
fliD (ACOCG7_30165): flagellar hook-associated protein 2 [K02407]
fliE (ACOCG7_29850): flagellar hook-basal body complex protein FliE [K02408]
fliI (ACOCG7_29870): flagellum-specific ATP synthase [K02412; EC 7.4.2.8]
fliM (ACOCG7_29895): flagellar motor switch protein FliM [K02416]
fliP (ACOCG7_29910): flagellar biosynthesis protein FliP [K02419]
motA (ACOCG7_30095): chemotaxis protein MotA [K02556]
rpoD (ACOCG7_14215): RNA polymerase primary sigma factor [K03086]
rpoD (ACOCG7_14495): RNA polymerase primary sigma factor [K03086]

Name of this pathway: Flagellar assembly - Paraburkholderia sp. DD10
KEGG pathway padd02040
Class: Cellular Processes > Cell motility
